Organism: Mus musculus
Category: Metabolic
Propagated by homology from PW033854

Summary
A triglyceride (TG, triacylglycerol, TAG, or triacylglyceride) is an ester derived from glycerol and three fatty acids. Triglycerides are the main constituents of body fat in humans and other animals, as well as vegetable fat. They are also present in the blood to enable the bidirectional transference of adipose fat and blood glucose from the liver, and are a major component of human skin oils (Wikipedia). De novo biosynthesis of triglycerides is also known as the phosphatidic acid pathway, and it is mainly associated with the liver and adipose tissue. All membrane-localized enzymes are coloured dark green in the image. First, dihydroxyacetone phosphate (or glycerone phosphate) from glycolysis is used by the cytosolic enzyme glycerol-3-phosphate dehydrogenase [NAD(+)] to synthesize sn-glycerol 3-phosphate. Second, the mitochondrial outer membrane enzyme glycerol-3-phosphate acyltransferase esterifies an acyl-group to the sn-1 position of sn-glycerol 3-phosphate to form 1-acyl-sn-glycerol 3-phosphate (lysophosphatidic acid or LPA). The next three steps are localized to the endoplasmic reticulum membrane. The enzyme 1-acyl-sn-glycerol-3-phosphate acyltransferase converts LPA into phosphatidic acid (1,2-diacyl-sn-glycerol 3-phosphate) by esterifying an acyl-group to the sn-2 position of the glycerol backbone. Next, magnesium-dependent phosphatidate phosphatase catalyzes the conversion of phosphatidic acid into diacylglycerol. Last, the enzyme diacylglycerol O-acyltransferase synthesizes triacylglycerol from diacylglycerol and a fatty acyl-CoA.

Reactions and transport
1. NADH + Dihydroxyacetone phosphate + Hydrogen Ion => NAD + Glycerol 3-phosphate; enzyme: Glycerol-3-phosphate dehydrogenase [NAD(+)], cytoplasmic (Gpd1)
2. Stearoyl-CoA + Glycerol 3-phosphate => Coenzyme A + LPA(18:0/0:0); enzyme: Glycerol-3-phosphate acyltransferase 1, mitochondrial (Gpam)
3. Transport: LPA(18:0/0:0) [Mitochondrial Outer Membrane] => LPA(18:0/0:0) [Endoplasmic Reticulum Membrane]
4. LPA(18:0/0:0) + gamma-Linolenoyl-CoA => Coenzyme A + PA(18:0/18:3(6Z,9Z,12Z)); enzyme: 1-acyl-sn-glycerol-3-phosphate acyltransferase beta (Agpat2)
5. PA(18:0/18:3(6Z,9Z,12Z)) + Water => DG(18:0/18:3(6Z,9Z,12Z)/0:0) + Phosphate; enzyme: Phosphatidate phosphatase LPIN1 (Lpin1)
6. DG(18:0/18:3(6Z,9Z,12Z)/0:0) + Dihomo-gamma-Linolenoyl-CoA => Coenzyme A + TG(18:0/18:3(6Z,9Z,12Z)/20:3(8Z,11Z,14Z)); enzyme: Diacylglycerol O-acyltransferase 1 (Dgat1)

Linked pathways
Glycolysis via Dihydroxyacetone phosphate

Proteins
Diacylglycerol O-acyltransferase 1 (Dgat1, Q9Z2A7); Glycerol-3-phosphate acyltransferase 1, mitochondrial (Gpam, Q61586); Phosphatidate phosphatase LPIN1 (Lpin1, Q91ZP3); 1-acyl-sn-glycerol-3-phosphate acyltransferase beta (Agpat2, Q8K3K7); Glycerol-3-phosphate dehydrogenase [NAD(+)], cytoplasmic (Gpd1, P13707)

Metabolites
Coenzyme A; DG(18:0/18:3(6Z,9Z,12Z)/0:0); Dihomo-gamma-Linolenoyl-CoA; Dihydroxyacetone phosphate; Glycerol 3-phosphate; Hydrogen Ion; LPA(18:0/0:0); NAD; NADH; PA(18:0/18:3(6Z,9Z,12Z)); Phosphate; Stearoyl-CoA; TG(18:0/18:3(6Z,9Z,12Z)/20:3(8Z,11Z,14Z)); Water; gamma-Linolenoyl-CoA

References
PMID 8944226

Pathway: De Novo Triacylglycerol Biosynthesis TG(18:0/18:3(6Z,9Z,12Z)/20:3(8Z,11Z,14Z)) (SMP0065894, PW066904)